One subsystem of 1A01 (sirno/niche_expansion_data), a genome-scale metabolic model of an organism or community that the file does not name: 3 reactions and 4 genes.
The model file names no subsystems; reactions are grouped by the subsystem or pathway that their identifiers have in BiGG, VMH, KEGG or MetaCyc, so a group may be only a fragment of its pathway.

1. Aminoacetaldehyde oxidation
   Aminoacetaldehyde + H2O + Nicotinamide adenine dinucleotide -> Glycine + 2 H+ + Nicotinamide adenine dinucleotide - reduced  (cytosol)
   Genes: SEED_fig_666_1450_peg_1236 or SEED_fig_666_1450_peg_3527

2. Thiosulfate Reductase, EC 2.8.1.3
   2 Reduced glutathione + Thiosulfate <-> Oxidized glutathione + Hydrogen sulfide + Sulfite  (cytosol)

3. Sulfite reductase (NADPH2), EC 1.8.1.2
   5 H+ + 3 Nicotinamide adenine dinucleotide phosphate - reduced + Sulfite -> 3 H2O + Hydrogen sulfide + 3 Nicotinamide adenine dinucleotide phosphate  (cytosol)
   Genes: SEED_fig_666_1450_peg_4601 or (SEED_fig_666_1450_peg_4601 and SEED_fig_666_1450_peg_4602)

Subsystem: Sulfur metabolism